A KEGG organism pathway
Organism: Lactobacillus johnsonii N6.2 (Prokaryotes > Bacteria > Bacilli > Lactobacillus)
The steps and any description are KEGG's general ones. This genome's genes are matched to them by orthology.

[Interactions and regulation (reference wiring, genes placed by orthology)]
  T285_02175 [agrC]/T285_02945 [agrC] activates T285_02185 [agrA]/T285_02955 [agrA] by phosphorylation.
  T285_02185 [agrA]/T285_02955 [agrA] induces expression of T285_02185 [agrA]/T285_02955 [agrA] and T285_02175 [agrC]/T285_02945 [agrC].
  T285_02185 [agrA]/T285_02955 [agrA] induces expression of T285_02960 [blpA] and T285_02965 [blpB].
  T285_08020 [luxS] is linked to R-THMF (relation type not given).

[Genes]
  T285_08020: S-ribosylhomocysteinase [K07173; EC 4.4.1.21]
  T285_01810: glutamate:gamma-aminobutyrate antiporter [K20265]
  T285_02760: glutamate:gamma-aminobutyrate antiporter [K20265]
  T285_02775: glutamate:gamma-aminobutyrate antiporter [K20265]
  T285_00300: glutamate:gamma-aminobutyrate antiporter [K20265]
  T285_08070: surface protein Rib [K20276]
  T285_02175: histidine kinase [K07706; EC 2.7.13.3]
  T285_02945: lactacin F histidine kinase [K07706; EC 2.7.13.3]
  T285_02185: chemotaxis protein CheY [K07707]
  T285_02955: chemotaxis protein CheY [K07707]
  T285_02960: peptide ABC transporter ATP-binding protein [K20344]
  T285_02965: hypothetical protein [K20345]
  T285_03430: peptide ABC transporter substrate-binding protein [K02035]
  T285_03725: peptide ABC transporter substrate-binding protein [K02035]
  T285_03730: peptide ABC transporter substrate-binding protein [K02035]
  T285_08045: peptide ABC transporter substrate-binding protein [K02035]
  T285_03715: peptide ABC transporter permease [K02033]
  T285_03720: peptide ABC transporter permease [K02034]
  T285_03705: peptide ABC transporter ATPase [K02031]
  T285_03710: peptide ABC transporter substrate-binding protein [K02032]
  T285_00805: tagatose-bisphosphate aldolase [K01635; EC 4.1.2.40]
  T285_09145: membrane protein [K03217]
  T285_06895: hypothetical protein [K03217]
  T285_01950: preprotein translocase subunit SecE [K03073]
  T285_06400: preprotein translocase subunit SecG [K03075]
  T285_01665: preprotein translocase subunit SecY [K03076]
  T285_02320: preprotein translocase subunit YajC [K03210]
  T285_01835: preprotein translocase subunit SecA [K03070; EC 7.4.2.8]
  T285_06570: helicase [K03070; EC 7.4.2.8]
  T285_03745: cell division protein FtsY [K03110]
  T285_03760: signal recognition particle [K03106; EC 3.6.5.4]
  T285_07230: lantibiotic ABC transporter ATP-binding protein [K20490]
  T285_07225: MFS transporter permease [K20491]

Name of this pathway: Quorum sensing - Lactobacillus johnsonii N6.2
KEGG pathway ljn02024
Class: Cellular Processes > Cellular community - prokaryotes
